One subsystem of Bacteroides sp. 4_3_47FAA (cgj-tang/MAMBO_MCMC_run), a genome-scale metabolic model of Bacteroides sp.: 22 reactions and 14 genes.
The model file names no subsystems; reactions are grouped by the subsystem or pathway that their identifiers have in BiGG, VMH, KEGG or MetaCyc, so a group may be only a fragment of its pathway.

1. dihydroxy-acid dehydratase (2,3-dihydroxy-3-methylbutanoate), EC 4.2.1.9
   (R)-2,3-Dihydroxy-3-methylbutanoate => 3-methyl-2-oxobutanoate + H2O  (cytosol)
   Genes: 457394.3.peg.2538

2. 3-methyl-2-oxobutanoate synthase, EC 2.3.3.13, 4.1.3.12
   3-Carboxy-3-hydroxy-4-methylpentanoate + CoA + H+ <=> 3-methyl-2-oxobutanoate + Acetyl-CoA + H2O  (cytosol)
   Genes: 457394.3.peg.2341

3. valine transaminase, EC 2.6.1.42
   2-Oxoglutarate + L-valine <=> 3-methyl-2-oxobutanoate + L-glutamate(1-)  (cytosol)
   Genes: 457394.3.peg.3778

4. isoleucine transaminase, EC 2.6.1.42
   2-Oxoglutarate + L-isoleucine <=> 3-methyl-2-oxopentanoate + L-glutamate(1-)  (cytosol)
   Genes: 457394.3.peg.3778

5. leucine transaminase, EC 2.6.1.6
   2-Oxoglutarate + L-leucine <=> 4-methyl-2-oxopentanoate + L-glutamate(1-)  (cytosol)
   Genes: 457394.3.peg.3778

6. citramalate synthase
   Acetyl-CoA + H2O + pyruvate => (R)-2-Methylmalate + CoA + H+  (cytosol)
   Genes: 457394.3.peg.2344

7. 3-isopropylmalate dehydrogenase (EC 1.1.1.85)
   3-Carboxy-2-hydroxy-4-methylpentanoate + NAD+ <=> 3-Carboxy-4-methyl-2-oxopentanoate + H+ + NADH  (cytosol)
   Genes: 457394.3.peg.2345

8. 2-Oxo-4-methyl-3-carboxypentanoate decarboxylation, EC 1.1.1.85
   3-Carboxy-4-methyl-2-oxopentanoate + H+ => 4-methyl-2-oxopentanoate + CO2  (cytosol)

9. 3-isopropylmalate dehydratase, EC 4.2.1.33
   3-Carboxy-2-hydroxy-4-methylpentanoate <=> 2-Isopropylmaleate + H2O  (cytosol)
   Genes: 457394.3.peg.2342 and 457394.3.peg.2343

10. 2-isopropylmalate hydratase, EC 4.2.1.33
   2-Isopropylmaleate + H2O <=> 3-Carboxy-3-hydroxy-4-methylpentanoate  (cytosol)
   Genes: 0000000.0.peg.2342 and 0000000.0.peg.2343

11. ketol-acid reductoisomerase (2,3-dihydroxy-3-methylbutanoate), EC 1.1.1.86
   (R)-2,3-Dihydroxy-3-methylbutanoate + NADP+ <=> (S)-2-Acetolactate + H+ + NADPH  (cytosol)
   Genes: 457394.3.peg.2542

12. (S)-2-Acetolactate isomerase, EC 5.4.99.3, 1.1.1.86
   (S)-2-Acetolactate <=> 2-Oxo-3-hydroxyisovalerate  (cytosol)
   Genes: 0000000.0.peg.2542

13. ketol-acid reductoisomerase (2,3-dihydroxy-3-methylbutanoate), EC 1.1.1.86
   (R)-2,3-Dihydroxy-3-methylbutanoate + NADP+ <=> 2-Oxo-3-hydroxyisovalerate + H+ + NADPH  (cytosol)
   Genes: 457394.3.peg.2542

14. Leucine oxidation by gut bacteria
   2 H2O + 3 L-leucine => CO2 + 2 Isocaproate + Isovalerate, 3-Methylbutanoate + 3 Ammonium  (cytosol)

15. L-threonine deaminase, EC 4.3.1.19
   L-threonine => 2-Oxobutanoate + Ammonium  (cytosol)
   Genes: 457394.3.peg.1008

16. (S)-2-Aceto-2-hydroxybutanoate pyruvate-lyase (carboxylating), EC 2.2.1.6
   2-Oxobutanoate + Hydroxy ethyl Thiamin diphosphate <=> (S)-2-Aceto-2-hydroxybutanoate + Thiamine diphosphate  (cytosol)
   Genes: 457394.3.peg.2539 and 457394.3.peg.2540

17. (S)-2-Aceto-2-hydroxybutanoate isomerase, EC 1.1.1.86, 5.4.99.3
   (S)-2-Aceto-2-hydroxybutanoate <=> (R)-3-Hydroxy-3-methyl-2-oxopentanoate  (cytosol)
   Genes: 0000000.0.peg.2542

18. (R)-2,3-Dihydroxy-3-methylpentanoate:NADP+ oxidoreductase, EC 1.1.1.86
   (R)-2,3-Dihydroxy-3-methylpentanoate + NADP+ <=> (R)-3-Hydroxy-3-methyl-2-oxopentanoate + H+ + NADPH  (cytosol)
   Genes: 0000000.0.peg.2542

19. ketol-acid reductoisomerase (2-Acetolactate), EC 1.1.1.86
   (S)-2-Aceto-2-hydroxybutanoate + H+ + NADPH <=> (R)-2,3-Dihydroxy-3-methylpentanoate + NADP+  (cytosol)
   Genes: 457394.3.peg.2542

20. Dihydroxy-acid dehydratase (2,3-dihydroxy-3-methylpentanoate), EC 4.2.1.9
   (R)-2,3-Dihydroxy-3-methylpentanoate => 3-methyl-2-oxopentanoate + H2O  (cytosol)
   Genes: 457394.3.peg.2538

21. Lipoamide synthase, EC 1.2.4.1
   S-Acetyldihydrolipoamide + Thiamine diphosphate => Hydroxy ethyl Thiamin diphosphate + lipoamide  (cytosol)

22. Valine oxidation by gut bacteria
   4 H2O + 5 L-valine => CO2 + H+ + 6 Isobutyrate, 2-Methylpropanoate + 5 Ammonium  (cytosol)

Genes: 0000000.0.peg.2542, 457394.3.peg.2341, 457394.3.peg.2539, 457394.3.peg.2540, 457394.3.peg.2344, 457394.3.peg.2538, 457394.3.peg.3778, 457394.3.peg.2345, 457394.3.peg.2342, 457394.3.peg.2343, 0000000.0.peg.2342, 0000000.0.peg.2343, 457394.3.peg.2542, 457394.3.peg.1008

Subsystem: Valine, leucine, and isoleucine metabolism